One subsystem of 38289.55 (emmamglass/PATHGENN), a genome-scale metabolic model of Corynebacterium jeikeium: 4 reactions and 10 genes.
The model file names no subsystems; reactions are grouped by the subsystem or pathway that their identifiers have in BiGG, VMH, KEGG or MetaCyc, so a group may be only a fragment of its pathway.
Identifiers like coa:DR71_797 are KEGG genes, often of other species, which seem to stand in for this genome's matching genes.

- L-Aspartate + H+ -> beta-Alanine + CO2 in the cytosol. L-Aspartate 1-Carboxy-Lyase (Beta-Alanine-Forming) (EC 4.1.1.11, 4.1.1.15), encoded by coa:DR71_797.
- ATP + beta-Alanine + Pantoate -> PPi + AMP + 2 H+ + PAN in the cytosol. Pantoate:Beta-Alanine Ligase (Amp-Forming) (EC 6.3.2.1), encoded by coa:DR71_798.
- 3-Hydroxypropanoyl-CoA <-> H2O + Acrylyl-CoA in the cytosol. 3-Hydroxypropionyl-CoA hydro-lyase (EC 4.2.1.116, 4.2.1.17), encoded by coa:DR71_927 or coa:DR71_550 or coa:DR71_888 or dex:HWD60_13890 or coa:DR71_638.
- Acrylyl-CoA + FADH2 -> Propionyl-CoA + FAD in the cytosol. Propanoyl-Coa:(Acceptor) 2,3-Oxidoreductase (EC 1.3.99.3), encoded by coa:DR71_787 or rca:Rcas_1889 or psee:FRP1_20730.

Subsystem: beta-Alanine metabolism